# Vitamin B6 metabolism - Geobacillus sp. JS12
KEGG pathway gej00750
Organism: Geobacillus sp. JS12 (Prokaryotes > Bacteria > Bacilli > Geobacillus)
Derived from the reference map by orthology, which does not show that the pathway is active here.
Class: Metabolism > Metabolism of cofactors and vitamins

Reactions:
- 2-Oxo-3-hydroxy-4-phosphobutanoate <=> O-Phospho-4-hydroxy-L-threonine. O-Phospho-4-hydroxy-L-threonine + 2-Oxoglutarate <=> 2-Oxo-3-hydroxy-4-phosphobutanoate + L-Glutamate (R05085, EC 2.6.1.52). Catalysed by phosphoserine aminotransferase: A0V43_00615.
- D-Ribose 5-phosphate + D-Glyceraldehyde 3-phosphate + L-Glutamine => Pyridoxal phosphate. D-Ribose 5-phosphate + D-Glyceraldehyde 3-phosphate + L-Glutamine <=> Pyridoxal phosphate + L-Glutamate + 3 H2O + Orthophosphate (R10089, EC 4.3.3.6). Catalysed by pyridoxal 5'-phosphate synthase pdxS subunit: A0V43_15230; pyridoxal 5'-phosphate synthase pdxT subunit: A0V43_15235.
- O-Phospho-4-hydroxy-L-threonine => 4-Hydroxy-L-threonine. O-Phospho-4-hydroxy-L-threonine + H2O <=> 4-Hydroxy-L-threonine + Orthophosphate (R05086, EC 4.2.3.1). Catalysed by threonine synthase: A0V43_06155, A0V43_12715.
- Pyridoxal => Pyridoxal phosphate. ATP + Pyridoxal <=> ADP + Pyridoxal phosphate (R00174, EC 2.7.1.35). Catalysed by pyridoxine kinase: A0V43_14910.
- Pyridoxine => Pyridoxine phosphate. ATP + Pyridoxine <=> ADP + Pyridoxine phosphate (R01909, EC 2.7.1.35). Catalysed by pyridoxine kinase: A0V43_14910.
- Pyridoxamine => Pyridoxamine phosphate. ATP + Pyridoxamine <=> ADP + Pyridoxamine phosphate (R02493, EC 2.7.1.35). Catalysed by pyridoxine kinase: A0V43_14910.

Modules complete in this genome:
- Pyridoxal phosphate biosynthesis, R5P + glyceraldehyde-3P + glutamine => pyridoxal-P (M00916)
